Path2Models BMID000000142257: genome-scale metabolic model of Alteromonas macleodii AltDE1
Generated automatically from KEGG and MetaCyc with the SuBliMinaL Toolbox for the Path2Models project (PMID 24180668). The file also holds 1010 placeholder transport steps without genes, one for each metabolite, which are not listed.

The model has 1008 reactions, 1963 metabolites and 620 genes. Metabolites by compartment: intracellular 966, extracellular 964, biomass 33.
The model assigns no subsystems; reactions are grouped by the KEGG pathway of their KEGG reaction, so a group may be only a fragment of its pathway. Arrows are two-way because the pipeline did not curate directions.

Subsystems (reactions, genes):
- Purine metabolism: 78, 67
- Pyrimidine metabolism: 70, 46
- Arginine and proline metabolism: 41, 37
- Glycolysis / Gluconeogenesis: 38, 38
- Pyruvate metabolism: 36, 48
- Amino sugar and nucleotide sugar metabolism: 35, 31
- Glycine, serine and threonine metabolism: 30, 28
- Alanine, aspartate and glutamate metabolism: 30, 30
- Valine, leucine and isoleucine degradation: 29, 26
- Fatty acid biosynthesis: 29, 15
- Phenylalanine, tyrosine and tryptophan biosynthesis: 29, 19
- Carbon fixation pathways in prokaryotes: 28, 52
- Fatty acid degradation: 27, 12
- Citrate cycle (TCA cycle): 26, 32
- Starch and sucrose metabolism: 26, 26
- One carbon pool by folate: 26, 16
- Glycerophospholipid metabolism: 25, 17
- Folate biosynthesis: 25, 19
- Methane metabolism: 24, 31
- Cysteine and methionine metabolism: 24, 23
- Valine, leucine and isoleucine biosynthesis: 24, 14
- Reactions with no subsystem: 22, 37
- Ubiquinone and other terpenoid-quinone biosynthesis: 22, 15
- Nitrogen metabolism: 22, 18
- Aminoacyl-tRNA biosynthesis: 22, 25
- Glyoxylate and dicarboxylate metabolism: 21, 28
- Porphyrin and chlorophyll metabolism: 21, 21
- Carbon fixation in photosynthetic organisms: 20, 19
- Pentose phosphate pathway: 20, 25
- Fatty acid elongation: 20, 13
- Pantothenate and CoA biosynthesis: 19, 18
- Propanoate metabolism: 17, 23
- Butanoate metabolism: 17, 24
- Terpenoid backbone biosynthesis: 17, 14
- Histidine metabolism: 16, 15
- Galactose metabolism: 15, 12
- Lysine biosynthesis: 15, 15
- Nicotinate and nicotinamide metabolism: 15, 13
- Biotin metabolism: 15, 11
- Peptidoglycan biosynthesis: 14, 10
- Glutathione metabolism: 13, 23
- Phenylalanine metabolism: 13, 14
- Lipopolysaccharide biosynthesis: 13, 12
- Sulfur metabolism: 12, 13
- Biosynthesis of unsaturated fatty acids: 11, 12
- Riboflavin metabolism: 11, 7
- Vitamin B6 metabolism: 11, 7
- Fructose and mannose metabolism: 10, 8
- Tryptophan metabolism: 10, 14
- Cyanoamino acid metabolism: 10, 12
- Tyrosine metabolism: 9, 8
- Thiamine metabolism: 9, 7
- Chloroalkane and chloroalkene degradation: 8, 4
- Selenocompound metabolism: 8, 8
- Inositol phosphate metabolism: 7, 5
- Lysine degradation: 7, 11
- Taurine and hypotaurine metabolism: 7, 16
- Glycerolipid metabolism: 7, 8
- Streptomycin biosynthesis: 7, 9
- D-Glutamine and D-glutamate metabolism: 6, 9
- Pentose and glucuronate interconversions: 5, 5
- C5-Branched dibasic acid metabolism: 5, 8
- Chlorocyclohexane and chlorobenzene degradation: 5, 2
- beta-Alanine metabolism: 5, 8
- Benzoate degradation: 4, 8
- Synthesis and degradation of ketone bodies: 4, 6
- Styrene degradation: 4, 3
- Polyketide sugar unit biosynthesis: 4, 4
- Ether lipid metabolism: 4, 1
- Arachidonic acid metabolism: 4, 7
- Nitrotoluene degradation: 4, 3
- Lipoic acid metabolism: 4, 2
- Phenylpropanoid biosynthesis: 4, 3
- Aminobenzoate degradation: 3, 7
- Glucosinolate biosynthesis: 3, 3
- Geraniol degradation: 3, 5
- Tropane, piperidine and pyridine alkaloid biosynthesis: 3, 4
- D-Arginine and D-ornithine metabolism: 3, 1
- D-Alanine metabolism: 3, 3
- Butirosin and neomycin biosynthesis: 3, 4
- Sphingolipid metabolism: 3, 2
- Penicillin and cephalosporin biosynthesis: 2, 3
- Novobiocin biosynthesis: 2, 4
- Isoquinoline alkaloid biosynthesis: 2, 3
- Xylene degradation: 2, 1
- Caprolactam degradation: 2, 4
- alpha-Linolenic acid metabolism: 2, 1
- Naphthalene degradation: 2, 1
- Limonene and pinene degradation: 2, 4
- Retinol metabolism: 2, 1
- Ascorbate and aldarate metabolism: 1, 1
- Dioxin degradation: 1, 1
- Benzoxazinoid biosynthesis: 1, 1
- Biosynthesis of vancomycin group antibiotics: 1, 1
- Tetracycline biosynthesis: 1, 4
- Aflatoxin biosynthesis: 1, 4
- Biosynthesis of type II polyketide products: 1, 1
- Linoleic acid metabolism: 1, 1
- Zeatin biosynthesis: 1, 1
- Biosynthesis of ansamycins: 1, 1
- Phosphonate and phosphinate metabolism: 1, 1
- Toluene degradation: 1, 1

Biomass reaction BIOMASS_REACTION: glycine + L-tyrosine zwitterion + L-aspartate(1-) + L-lysinium(1+) + L-threonine zwitterion + L-isoleucine zwitterion + L-leucine zwitterion + L-valine zwitterion + L-argininium(1+) + L-asparagine zwitterion + glutamate(1-) + L-glutamine zwitterion + L-proline + L-histidine zwitterion + L-alanine zwitterion + L-serine + L-cysteine zwitterion + L-methionine zwitterion + L-phenylalanine + L-tryptophan zwitterion + AMP + GMP(3-) + CMP + UMP(2-) + dAMP + dGMP(2-) + dCMP(2-) + dTMP + glycogen + ATP => ADP + phosphate + biomass